Mevalonate Branch of Isoprenoid Biosynthesis in Streptococcus pneumoniae R6
Subsystem of Streptococcus_pneumoniae_R6_SEED_model (yw595/SEED), a genome-scale metabolic model of Streptococcus pneumoniae R6. It holds 9 reactions and 9 genes.

1. (S)-3-Hydroxy-3-methylglutaryl-CoA acetoacetyl-CoA-lyase, EC 2.3.3.10
   H2O + Acetyl-CoA + Acetoacetyl-CoA → CoA + H+ + HMG-CoA  (cytosol)
   Genes: peg.2226

2. (R)-Mevalonate:NADP+ oxidoreductase (CoA acylating), EC 1.1.1.34
   2 NADPH + 2 H+ + HMG-CoA → 2 NADP + CoA + Mevalonic acid  (cytosol)
   Genes: peg.1568

3. ATP:(R)-mevalonate 5-phosphotransferase, EC 2.7.1.36
   ATP + Mevalonic acid ⇌ ADP + 5-phosphomevalonate  (cytosol)
   Genes: peg.338

4. ATP:(R)-5-phosphomevalonate phosphotransferase, EC 2.7.4.2
   ATP + 5-phosphomevalonate ⇌ ADP + 5-diphosphomevalonate  (cytosol)
   Genes: peg.340

5. ATP:(R)-5-diphosphomevalonate carboxy-lyase (dehydrating), EC 4.1.1.33
   ATP + 5-diphosphomevalonate → ADP + Phosphate + CO2 + Isopentenyldiphosphate  (cytosol)
   Genes: peg.2262

6. Isopentenyl-diphosphate delta3-delta2-isomerase, EC 5.3.3.2
   Isopentenyldiphosphate ⇌ DMAPP  (cytosol)
   Genes: peg.341

7. di-trans,poly-cis-Decaprenyl-diphosphate:isopentenyl-diphosphate, EC 2.5.1.31
   7 Isopentenyldiphosphate + trans,trans,cis-Geranylgeranyl diphosphate → 7 PPi + Bactoprenyl diphosphate  (cytosol)
   Genes: peg.2243

8. Farnesyl diphosphate:Isopentenyl diphosphate farnesyl transferase, EC 2.5.1.-
   Isopentenyldiphosphate + Farnesyldiphosphate → PPi + trans,trans,cis-Geranylgeranyl diphosphate  (cytosol)
   Genes: peg.2243

9. CTP: 2-C-Methyl-D-erythritol 4-phosphate cytidylyltransferase, EC 2.7.7.60
   CTP + 2-C-methyl-D-erythritol4-phosphate ⇌ PPi + 4--cytidine5-diphospho-2-C-methyl-D-erythritol  (cytosol)
   Genes: (peg.1148) or (peg.1151)